Starch and sucrose metabolism in Bacteroidales bacterium UBA1232
Subsystem of 1950400.0 (lanl/friendlyNets), a genome-scale metabolic model of Bacteroidales bacterium UBA1232. It holds 10 reactions and 16 genes.
The model file names no subsystems; reactions are grouped by the subsystem or pathway that their identifiers have in BiGG, VMH, KEGG or MetaCyc, so a group may be only a fragment of its pathway.

- Trehalose 6-phosphate + H2O => Phosphate + TRHL in the cytosol. Trehalose-6-phosphate phosphohydrolase (EC 3.1.3.12), encoded by MDA3824172.1.
- TRHL + Phosphate <=> beta-D-Glucose 1-phosphate + D-Glucose in the cytosol. alpha,alpha-Trehalose:orthophosphate beta-D-glucosyltransferase (EC 2.4.1.64), encoded by MDA3823898.1.
- Maltose + Maltotetraose <=> D-Glucose + Maltopentaose in the cytosol. Amylomaltase (maltotetraose) (EC 2.4.1.25, 2.4.1.8, 3.2.1.20), encoded by MDA3824108.1.
- Phosphate + Maltose <=> D-Glucose + beta-D-Glucose 1-phosphate in the cytosol. Maltose:phosphate 1-beta-D-glucosyltransferase (EC 2.4.1.8), encoded by MDA3824313.1 or MDA3822625.1 or MDA3823230.1 or MDA3823898.1.
- Maltose + Maltopentaose <=> Maltohexaose + D-Glucose in the cytosol. Amylomaltase (maltopentaose) (EC 2.4.1.25, 2.4.1.8, 3.2.1.20), encoded by MDA3824108.1.
- Amylotriose + Maltose <=> D-Glucose + Maltotetraose in the cytosol. Amylomaltase (maltotriose) (EC 2.4.1.25, 2.4.1.8, 3.2.1.20), encoded by MDA3824108.1.
- H2O + Amylotriose <=> D-Glucose + Maltose in the cytosol. Maltodextrin glucosidase (maltotriose) (EC 2.4.1.8, 3.2.1.20), encoded by MDA3824023.1 or MDA3822001.1.
- Phosphate + CELB <=> D-Glucose + Glucose-1-phosphate in the cytosol. cellobiose:phosphate alpha-D-glucosyltransferase (EC 2.4.1.20), encoded by MDA3823926.1.
- Maltose + H2O => 2 D-Glucose in the cytosol. maltose glucohydrolase (EC 3.2.1.20), encoded by MDA3824070.1 or MDA3824023.1 or MDA3822001.1.
- CELB + H2O => 2 D-Glucose in the cytosol. cellobiose glucohydrolase (EC 3.2.1.21, 3.2.1.74), encoded by MDA3821091.1 or MDA3822967.1 or MDA3822707.1 or MDA3821273.1 or MDA3823423.1 or MDA3822194.1.